Cell wall biosynthesis in Escherichia coli OK1180
Subsystem of AGORA2 Escherichia coli OK1180, a genome-scale metabolic model of Escherichia coli OK1180, version 2.01. It holds 36 reactions and 22 genes.

1. Ethanolamine ammonia-lyase, EC 4.3.1.7
   Ethanolamine -> Acetaldehyde + Ammonium  (cytosol)
   Genes: ECOK1180_RS08635 or ECOK1180_RS08630

2. glucosamine-1-phosphate N-acetyltransferase, EC 2.3.1.157
   Acetyl-CoA + D-Glucosamine 1-phosphate -> N-Acetyl-D-glucosamine 1-phosphate + Coenzyme A + proton  (cytosol)
   Genes: 670904.4.3222_5_4.peg

3. glutamine synthetase (uaaAgld), EC 6.3.1.2
   ATP + Ammonium + Undecaprenyl-diphospho-N-acetylmuramoyl-(N-acetylglucosamine)-L-alanyl-D-glutamyl-L-lysyl-D-alanyl-D-alanine -> ADP + proton + hydrogenphosphate + Undecaprenyl-diphospho-N-acetylmuramoyl-(N-acetylglucosamine)-L-alanyl-D-glutaminyl-L-lysyl-D-alanyl-D-alanine  (cytosol)
   Genes: ECOK1180_RS10650

4. 3-hydroxybutyryl-CoA dehydrogenase, EC 1.1.1.157
   3-hydroxyadipyl-CoA + Nicotinamide adenine dinucleotide -> 2 proton + Nicotinamide adenine dinucleotide - reduced + 3-Oxoadipyl-CoA  (cytosol)

5. Hexadecanoyl(palmitoyl)-glycerol-3-phosphate O-acyltransferase
   Glycerol 3-phosphate + fa6coa,Iso-C16:0 CoA Isohexadecanoyl-CoA <-> 1-hexadecanoyl-sn-glycerol 3-phosphate + Coenzyme A  (cytosol)
   Genes: ECOK1180_RS09720 or (ECOK1180_RS02100 and ECOK1180_RS14875)

6. phosphoglucosamine mutase, EC 5.4.2.10
   D-Glucosamine 1-phosphate <-> D-Glucosamine 6-phosphate  (cytosol)
   Genes: 670904.4.2304_3.peg

7. Stearoyl-glycerol-3-phosphate O-acyltransferase
   Glycerol 3-phosphate + Stearoyl-CoA (n-C18:0CoA) -> 1-octadecanoyl-sn-glycerol 3-phosphate + Coenzyme A  (cytosol)
   Genes: ECOK1180_RS09720 or (ECOK1180_RS14875 and ECOK1180_RS02100)

8. Tetradecanoyl-CoA(myristoyl)-glycerol-3-phosphate O-acyltransferase
   Glycerol 3-phosphate + Tetradecanoyl-CoA (n-C14:0CoA) <-> 1-tetradecanoyl-sn-glycerol 3-phosphate + Coenzyme A  (cytosol)
   Genes: ECOK1180_RS09720 or (ECOK1180_RS02100 and ECOK1180_RS14875)

9. dTDP-4-amino-4,6-dideoxy-D-glucose transaminase, EC 2.6.1.59
   dTDP-4-dehydro-6-deoxy-alpha-D-glucose(2-) + L-glutamate -> 2-Oxoglutarate + dTDP-4-amino-4,6-dideoxy-D-galactose  (cytosol)
   Genes: ECOK1180_RS11030

10. dTDP-4-amino-4,6-dideoxy-D-glucose acetyltransferase, EC 2.3.1.210
   Acetyl-CoA + dTDP-4-amino-4,6-dideoxy-D-galactose -> Coenzyme A + dTDP-4-acetamido-4,6-dideoxy-D-galactose + proton  (cytosol)
   Genes: ECOK1180_RS11035

11. DTDP-4-Dehydrorhamnose 3, 5-Epimerase, EC 5.1.3.13
   dTDP-4-dehydro-6-deoxy-alpha-D-glucose(2-) -> dTDP-4-dehydro-6-deoxy-L-mannose(2-)  (cytosol)

12. myristoyl-lipoteichoic acid synthesis (n=24), linked, N-acetylglucosamine substituted, EC 2.7.8.-
   Myristoyllipoteichoic acid (n=24), linked, unsubstituted + 24 UDP-N-acetyl-alpha-D-glucosamine(2-) <-> 24 proton + Myristoyllipoteichoic acid (n=24), linked, N-acetyl-D-glucosamine + 24 UDP  (cytosol)
   Genes: ECOK1180_RS11065

13. palmitoyl-lipoteichoic acid synthesis (n=24), linked, N-acetylglucosamine substituted, EC 2.7.8.-
   Palmitoyllipoteichoic acid (n=24), linked, unsubstituted + 24 UDP-N-acetyl-alpha-D-glucosamine(2-) <-> 24 proton + Palmitoyllipoteichoic acid (n=24), linked, N-acetyl-D-glucosamine + 24 UDP  (cytosol)
   Genes: ECOK1180_RS11065

14. stearoyl-lipoteichoic acid synthesis (n=24), linked, N-acetylglucosamine substituted, EC 2.7.8.-
   Stearoyllipoteichoic acid (n=24), linked, unsubstituted + 24 UDP-N-acetyl-alpha-D-glucosamine(2-) <-> 24 proton + Stearoyllipoteichoic acid (n=24), linked, N-acetyl-D-glucosamine + 24 UDP  (cytosol)
   Genes: ECOK1180_RS11065

15. anteisopentadecanoyl-lipoteichoic acid synthesis (n=24), linked, N-acetylglucosamine substituted, EC 2.7.8.-
   Anteisopentadecanoyllipoteichoic acid (n=24), linked, unsubstituted + 24 UDP-N-acetyl-alpha-D-glucosamine(2-) <-> Anteisopentadecanoyllipoteichoic acid (n=24), linked, N-acetyl-D-glucosamine + 24 proton + 24 UDP  (cytosol)
   Genes: ECOK1180_RS11065

16. anteisoheptadecanoyl-lipoteichoic acid synthesis (n=24), linked, N-acetylglucosamine substituted, EC 2.7.8.-
   Anteisoheptadecanoyllipoteichoic acid (n=24), linked, unsubstituted + 24 UDP-N-acetyl-alpha-D-glucosamine(2-) <-> Anteisoheptadecanoyllipoteichoic acid (n=24), linked, N-acetyl-D-glucosamine + 24 proton + 24 UDP  (cytosol)
   Genes: ECOK1180_RS11065

17. isotetradecanoyl-lipoteichoic acid synthesis (n=24), linked, N-acetylglucosamine substituted, EC 2.7.8.-
   Isotetradecanoyllipoteichoic acid (n=24), linked, unsubstituted + 24 UDP-N-acetyl-alpha-D-glucosamine(2-) <-> 24 proton + Isotetradecanoyllipoteichoic acid (n=24), linked, N-acetyl-D-glucosamine + 24 UDP  (cytosol)
   Genes: ECOK1180_RS11065

18. isopentadecanoyl-lipoteichoic acid synthesis (n=24), linked, N-acetylglucosamine substituted, EC 2.7.8.-
   Isopentadecanoyllipoteichoic acid (n=24), linked, unsubstituted + 24 UDP-N-acetyl-alpha-D-glucosamine(2-) <-> 24 proton + Isopentadecanoyllipoteichoic acid (n=24), linked, N-acetyl-D-glucosamine + 24 UDP  (cytosol)
   Genes: ECOK1180_RS11065

19. isohexadecanoyl-lipoteichoic acid synthesis (n=24), linked, N-acetylglucosamine substituted, EC 2.7.8.-
   Isohexadecanoyllipoteichoic acid (n=24), linked, unsubstituted + 24 UDP-N-acetyl-alpha-D-glucosamine(2-) <-> 24 proton + Isohexadecanoyllipoteichoic acid (n=24), linked, N-acetyl-D-glucosamine + 24 UDP  (cytosol)
   Genes: ECOK1180_RS11065

20. isoheptadecanoyl-lipoteichoic acid synthesis (n=24), linked, N-acetylglucosamine substituted, EC 2.7.8.-
   Isoheptadecanoyllipoteichoic acid (n=24), linked, unsubstituted + 24 UDP-N-acetyl-alpha-D-glucosamine(2-) <-> 24 proton + Isoheptadecanoyllipoteichoic acid (n=24), linked, N-acetyl-D-glucosamine + 24 UDP  (cytosol)
   Genes: ECOK1180_RS11065

21. UDP-N-acetylenolpyruvoylglucosamine reductase, EC 1.1.1.158
   proton + Nicotinamide adenine dinucleotide phosphate - reduced + UDP-N-acetyl-3-O-(1-carboxyvinyl)-D-glucosamine -> Nicotinamide adenine dinucleotide phosphate + UDP-N-acetylmuramate  (cytosol)
   Genes: ECOK1180_RS10105

22. UDP-N-acetylmuramoyl-L-alanine synthetase, EC 6.3.2.8
   L-alanine + ATP + UDP-N-acetylmuramate -> ADP + proton + hydrogenphosphate + UDP-N-acetylmuramoyl-L-alanine  (cytosol)
   Genes: ECOK1180_RS03535

23. UDP-N-acetylmuramoyl-L-alanyl-D-glutamate synthetase, EC 6.3.2.9
   ATP + D-Glutamate + UDP-N-acetylmuramoyl-L-alanine -> ADP + proton + hydrogenphosphate + UDP-N-acetylmuramoyl-L-alanyl-D-glutamate  (cytosol)
   Genes: ECOK1180_RS03550

24. UDP-N-acetylmuramoyl-L-alanyl-D-glutamyl-meso-2,6-diaminopimelate synthetase, EC 6.3.2.13
   meso-2,6-Diaminoheptanedioate + ATP + UDP-N-acetylmuramoyl-L-alanyl-D-glutamate -> ADP + proton + hydrogenphosphate + UDP-N-acetylmuramoyl-L-alanyl-D-gamma-glutamyl-meso-2,6-diaminopimelate  (cytosol)
   Genes: ECOK1180_RS03565

25. UDP-N-acetylmuramoyl-L-alanyl-D-glutamyl-meso-2,6-diaminopimeloyl-D-alanyl-D-alanine synthetase, EC 6.3.2.15
   D-Alanyl-D-alanine + ATP + UDP-N-acetylmuramoyl-L-alanyl-D-gamma-glutamyl-meso-2,6-diaminopimelate -> ADP + proton + hydrogenphosphate + UDP-N-acetylmuramoyl-L-alanyl-D-glutamyl-meso-2,6-diaminopimeloyl-D-alanyl-D-alanine  (cytosol)

26. phospho-N-acetylmuramoyl-pentapeptide-transferase (meso-2,6-diaminopimelate), EC 2.7.8.13
   Undecaprenyl phosphate + UDP-N-acetylmuramoyl-L-alanyl-D-glutamyl-meso-2,6-diaminopimeloyl-D-alanyl-D-alanine -> Undecaprenyl-diphospho-N-acetylmuramoyl-L-alanyl-D-glutamyl-meso-2,6-diaminopimeloyl-D-alanyl-D-alanine + UMP  (cytosol)
   Genes: ECOK1180_RS03555

27. UDP-N-acetylglucosamine-N-acetylmuramyl-(pentapeptide)pyrophosphoryl-undecaprenol N-acetylglucosamine transferase, EC 2.4.1.227
   UDP-N-acetyl-alpha-D-glucosamine(2-) + Undecaprenyl-diphospho-N-acetylmuramoyl-L-alanyl-D-glutamyl-meso-2,6-diaminopimeloyl-D-alanyl-D-alanine -> proton + Undecaprenyl-diphospho-N-acetylmuramoyl-(N-acetylglucosamine)-L-ala-D-glu-meso-2,6-diaminopimeloyl-D-ala-D-ala + UDP  (cytosol)
   Genes: ECOK1180_RS03540

28. glutamine synthetase (uaagmda), EC 6.3.1.2
   ATP + Ammonium + Undecaprenyl-diphospho-N-acetylmuramoyl-(N-acetylglucosamine)-L-ala-D-glu-meso-2,6-diaminopimeloyl-D-ala-D-ala -> ADP + proton + hydrogenphosphate + Undecaprenyl-diphospho-N-acetylmuramoyl-(N-acetylglucosamine)-L-alanyl-D-glutaminyl-meso-2,6-diaminopimeloyl-D-alanyl-D-alanine  (cytosol)
   Genes: ECOK1180_RS10650

29. Peptidoglycan subunit synthesis
   Peptidoglycan polymer (n-1 subunits) + proton + Undecaprenyl-diphospho-N-acetylmuramoyl-(N-acetylglucosamine)-L-ala-D-glu-meso-2,6-diaminopimeloyl-D-ala-D-ala -> Peptidoglycan polymer (n subunits) + Carbon dioxide + Undecaprenyl diphosphate  (cytosol)
   Genes: ECOK1180_RS03275 or ECOK1180_RS16385

30. undecaprenyl-diphosphatase, EC 3.6.1.27
   Water + Undecaprenyl diphosphate -> proton + hydrogenphosphate + Undecaprenyl phosphate  (cytosol)
   Genes: ECOK1180_RS14885

31. UDP-N-acetylglucosamine:undecaprenylphosphate N-acetylglucosamine -1-phosphate transferase, EC 2.7.8.33
   UDP-N-acetyl-alpha-D-glucosamine(2-) + Undecaprenyl phosphate -> UMP + Undecaprenyl diphospho N-acetyl-glucosamine  (cytosol)
   Genes: ECOK1180_RS11065

32. phospho-N-acetylmuramoyl-pentapeptide-transferase (gamma-glutamate), EC 2.7.8.13
   UDP-N-acetylmuramoyl-L-alanyl-gamma-D-glutamyl-L-lysyl-D-alanyl-D-alanine + Undecaprenyl phosphate -> Undecaprenyl-diphospho-N-acetylmuramoyl-L-alanyl-gamma-D-glutamyl-L-lysyl-D-alanyl-D-alanine + UMP  (cytosol)
   Genes: ECOK1180_RS03555

33. UDP-N-acetylglucosamine-N-acetylmuramyl-(pentapeptide)pyrophosphoryl-undecaprenol N-acetylglucosamine transferase, EC 2.4.1.227
   Undecaprenyl-diphospho-N-acetylmuramoyl-L-alanyl-gamma-D-glutamyl-L-lysyl-D-alanyl-D-alanine + UDP-N-acetyl-alpha-D-glucosamine(2-) -> proton + Undecaprenyl-diphospho-N-acetylmuramoyl-(N-acetylglucosamine)-L-alanyl-gamma-D-glutamyl-L-lysyl-D-alanyl-D-alanine + UDP  (cytosol)
   Genes: ECOK1180_RS03540

34. glutamine synthetase (uaaGgla), EC 6.3.1.2
   ATP + Ammonium + Undecaprenyl-diphospho-N-acetylmuramoyl-(N-acetylglucosamine)-L-alanyl-gamma-D-glutamyl-L-lysyl-D-alanyl-D-alanine -> ADP + proton + hydrogenphosphate + Undecaprenyl-diphospho-N-acetylmuramoyl-(N-acetylglucosamine)-L-alanyl-D-isoglutaminyl-L-lysyl-D-alanyl-D-alanine  (cytosol)
   Genes: ECOK1180_RS10650

35. Undecaprenyl diphosphate synthase, EC 2.5.1.31
   Farnesyl diphosphate + 8 Isopentenyl diphosphate -> 8 Diphosphate + Undecaprenyl diphosphate  (cytosol)
   Genes: ECOK1180_RS03155

36. URFGTT, EC 2.1.1.-
   2-Octaprenyl-6-methoxy-1,4-benzoquinone + S-Adenosyl-L-methionine -> 2-Octaprenyl-3-methyl-6-methoxy-1,4-benzoquinone + S-Adenosyl-L-homocysteine + proton  (cytosol)
   Genes: 670904.4.3323_13.peg